Transport in Bifidobacterium longum subsp. infantis ATCC 15697 = JCM 1222 = DSM 20088 (part 1 of 2)
Subsystem of BI_AH_community (m-3-lab/giFBA), a genome-scale metabolic model of Bifidobacterium longum subsp. infantis ATCC 15697 = JCM 1222 = DSM 20088. It holds 534 reactions and 164 genes.
The model file names no subsystems; reactions are grouped by the subsystem or pathway that their identifiers have in BiGG, VMH, KEGG or MetaCyc, so a group may be only a fragment of its pathway.

1. S-Propane-1,2-diol facilitated transport
   (S)-propane-1,2-diol [e__BI] <-> (S)-propane-1,2-diol [c__BI]

2. 4-aminobenzoic acid transport via proton symport
   4-Aminobenzoate [e__BI] + proton [e__BI] -> 4-Aminobenzoate [c__BI] + proton [c__BI]

3. Transport of 4-Aminobutyrate  via Proton Symport, Reversible
   4-Aminobutanoate [e__BI] + proton [e__BI] <-> 4-Aminobutanoate [c__BI] + proton [c__BI]

4. Acetaldehyde Reversible Transport
   Acetaldehyde [e__BI] <-> Acetaldehyde [c__BI]

5. N-acetylgalactosamine reversible transport via proton symport
   N-acetyl-D-galactosamine [e__BI] + proton [e__BI] <-> N-acetyl-D-galactosamine [c__BI] + proton [c__BI]

6. N-acetylglucosamine transport via proton symport irreversible
   N-acetyl-D-glucosamine [e__BI] + proton [e__BI] -> N-acetyl-D-glucosamine [c__BI] + proton [c__BI]

7. N-Acetyl-D-glucosamine transport via PEP:Pyr PTS, EC 2.7.1.69
   Phosphoenolpyruvate [c__BI] + N-acetyl-D-glucosamine [e__BI] -> N-acetyl-D-glucosamine 6-phosphate(2-) [c__BI] + Pyruvate [c__BI]
   Genes: 391904.5.peg.180 and 391904.5.peg.2484

8. N-acetylneuraminic acid uptake via ABC transporter
   N-acetylneuraminate [e__BI] + ATP [c__BI] + Water [c__BI] -> N-acetylneuraminate [c__BI] + ADP [c__BI] + proton [c__BI] + hydrogenphosphate [c__BI]

9. acetate transporter
   Acetate [e__BI] <-> Acetate [c__BI]

10. L-alanyl-L-aspartate transport via ABC system
   L-alanyl-L-aspartate [e__BI] + ATP [c__BI] + Water [c__BI] -> ADP [c__BI] + L-alanyl-L-aspartate [c__BI] + proton [c__BI] + hydrogenphosphate [c__BI]
   Genes: 391904.5.peg.1495 or 391904.5.peg.2022 or 391904.5.peg.2434 or (391904.5.peg.51 and 391904.5.peg.53 and 391904.5.peg.54) or 391904.5.peg.832 or 391904.5.peg.875

11. L-alanyl-L-glutamine transport via ABC system
   L-alanyl-L-glutamine [e__BI] + ATP [c__BI] + Water [c__BI] -> ADP [c__BI] + L-alanyl-L-glutamine [c__BI] + proton [c__BI] + hydrogenphosphate [c__BI]
   Genes: 391904.5.peg.1495 or 391904.5.peg.2022 or 391904.5.peg.2434 or (391904.5.peg.51 and 391904.5.peg.53 and 391904.5.peg.54) or 391904.5.peg.832 or 391904.5.peg.875

12. L-alanyl-L-glutamate transport via ABC system
   L-alanyl-L-glutamate [e__BI] + ATP [c__BI] + Water [c__BI] -> ADP [c__BI] + L-alanyl-L-glutamate [c__BI] + proton [c__BI] + hydrogenphosphate [c__BI]
   Genes: 391904.5.peg.1495 or 391904.5.peg.2022 or 391904.5.peg.2434 or (391904.5.peg.51 and 391904.5.peg.53 and 391904.5.peg.54) or 391904.5.peg.832 or 391904.5.peg.875

13. L-alanylglycine transport via ABC system
   L-alanylglycine [e__BI] + ATP [c__BI] + Water [c__BI] -> ADP [c__BI] + L-alanylglycine [c__BI] + proton [c__BI] + hydrogenphosphate [c__BI]
   Genes: 391904.5.peg.1495 or 391904.5.peg.2022 or 391904.5.peg.2434 or (391904.5.peg.51 and 391904.5.peg.53 and 391904.5.peg.54) or 391904.5.peg.832 or 391904.5.peg.875

14. L-alanyl-L-histidine transport via ABC system
   L-alanyl-L-histidine [e__BI] + ATP [c__BI] + Water [c__BI] -> ADP [c__BI] + L-alanyl-L-histidine [c__BI] + proton [c__BI] + hydrogenphosphate [c__BI]
   Genes: 391904.5.peg.1495 or 391904.5.peg.2022 or 391904.5.peg.2434 or (391904.5.peg.51 and 391904.5.peg.53 and 391904.5.peg.54) or 391904.5.peg.832 or 391904.5.peg.875

15. L-alanyl-L-leucine transport via ABC system
   L-alanyl-L-leucine [e__BI] + ATP [c__BI] + Water [c__BI] -> ADP [c__BI] + L-alanyl-L-leucine [c__BI] + proton [c__BI] + hydrogenphosphate [c__BI]
   Genes: 391904.5.peg.1495 or 391904.5.peg.2022 or 391904.5.peg.2434 or (391904.5.peg.51 and 391904.5.peg.53 and 391904.5.peg.54) or 391904.5.peg.832 or 391904.5.peg.875

16. L-alanyl-L-threonine transport via ABC system
   L-alanyl-L-threonine [e__BI] + ATP [c__BI] + Water [c__BI] -> ADP [c__BI] + L-alanyl-L-threonine [c__BI] + proton [c__BI] + hydrogenphosphate [c__BI]
   Genes: 391904.5.peg.1495 or 391904.5.peg.2022 or 391904.5.peg.2434 or (391904.5.peg.51 and 391904.5.peg.53 and 391904.5.peg.54) or 391904.5.peg.832 or 391904.5.peg.875

17. Glycerone Phosphate Phosphohydrolase (Fostamatinib)
   O2 [e__BI] + R788 (Fostamatinib) [e__BI] -> Carbon dioxide [e__BI] + R406 [e__BI] + proton [c__BI] + hydrogenphosphate [c__BI]
   Genes: 391904.8.148.peg

18. R406 exchange
   R406 [e__BI] <-> 0.5 R406 [mitochondrion]

19. arbutin transport via PEP:Pyr PTS
   Arbutin [e__BI] + Phosphoenolpyruvate [c__BI] -> Arbutin 6-phosphate [c__BI] + Pyruvate [c__BI]
   Genes: 391904.5.peg.180 and 391904.5.peg.2192

20. L-arabinose transport via ABC system
   L-arabinose [e__BI] + ATP [c__BI] + Water [c__BI] -> ADP [c__BI] + L-arabinose [c__BI] + proton [c__BI] + hydrogenphosphate [c__BI]
   Genes: (391904.5.peg.2457 and 391904.5.peg.2467 and 391904.5.peg.2468 and 391904.5.peg.2469 and 391904.5.peg.42 and 391904.5.peg.43) or (391904.5.peg.2457 and 391904.5.peg.42 and 391904.5.peg.43) or (391904.5.peg.2467 and 391904.5.peg.2468 and 391904.5.peg.2469)

21. L-arabinose transport via proton symport
   L-arabinose [e__BI] + proton [e__BI] <-> L-arabinose [c__BI] + proton [c__BI]
   Genes: 391904.5.peg.433

22. L-asparagine reversible transport via proton symport
   L-asparagine [e__BI] + proton [e__BI] <-> L-asparagine [c__BI] + proton [c__BI]

23. Bile acid transport, cholate
   Cholate [e__BI] + proton [e__BI] <-> Cholate [c__BI] + proton [c__BI]

24. Bile acid transport, chenodeoxycholate
   chenodeoxycholate [e__BI] + proton [e__BI] <-> chenodeoxycholate [c__BI] + proton [c__BI]

25. Biotin uptake via permease (reversible)
   Biotin [e__BI] <-> Biotin [c__BI]

26. Biotin transport via ABC system
   ATP [c__BI] + Biotin [e__BI] + Water [c__BI] -> ADP [c__BI] + Biotin [c__BI] + proton [c__BI] + hydrogenphosphate [c__BI]
   Genes: 391904.8.2362_16.peg

27. n-butylamine transport in via proton symport
   n-butylamine [e__BI] + proton [e__BI] <-> n-butylamine [c__BI] + proton [c__BI]

28. calcium transport via ABC system
   calcium(2+) [e__BI] + ATP [c__BI] + Water [c__BI] -> calcium(2+) [c__BI] + ADP [c__BI] + proton [c__BI] + hydrogenphosphate [c__BI]

29. Cobalamin secretion
   Cob(I)alamin [c__BI] -> Cob(I)alamin [e__BI]

30. Cob(I)alamin exchange
   Cob(I)alamin [e__BI] <-> 0.5 Cob(I)alamin [mitochondrion]

31. cadmium transport out via ABC system
   Cadmium [c__BI] + ATP [c__BI] + Water [c__BI] -> Cadmium [e__BI] + ADP [c__BI] + proton [c__BI] + hydrogenphosphate [c__BI]
   Genes: 391904.5.peg.1857 or 391904.5.peg.250

32. Cadmium exchange
   Cadmium [e__BI] <-> 0.5 Cadmium [mitochondrion]

33. Cadmium exchange
   Cadmium [e__AH] <-> 0.5 Cadmium [mitochondrion]

34. L-cysteinylglycine transport via ABC system
   L-cysteinylglycine [e__BI] + ATP [c__BI] + Water [c__BI] -> ADP [c__BI] + L-cysteinylglycine [c__BI] + proton [c__BI] + hydrogenphosphate [c__BI]
   Genes: 391904.5.peg.1495 or 391904.5.peg.2022 or 391904.5.peg.2434 or (391904.5.peg.51 and 391904.5.peg.53 and 391904.5.peg.54) or 391904.5.peg.832 or 391904.5.peg.875

35. CO2 Transporter via Diffusion
   Carbon dioxide [e__BI] <-> Carbon dioxide [c__BI]

36. cobalt transport in/out via permease (no H+)
   Co2+ [c__BI] <-> Co2+ [e__BI]
   Genes: 391904.5.peg.1012

37. Co2+ exchange
   Co2+ [e__BI] <-> 0.5 Co2+ [mitochondrion]

38. Co2+ exchange
   Co2+ [e__AH] <-> 0.5 Co2+ [mitochondrion]

39. Deoxycholate exporter
   deoxycholic acid [c__BI] + proton [c__BI] <-> deoxycholic acid [e__BI] + proton [e__BI]

40. exchange reaction for deoxycholic acid
   deoxycholic acid [e__BI] <-> 0.5 deoxycholic acid [mitochondrion]

41. Dextrin uptake via ABC transporter
   Dextrin [e__BI] + ATP [c__BI] + Water [c__BI] -> ADP [c__BI] + Dextrin [c__BI] + proton [c__BI] + hydrogenphosphate [c__BI]

42. Dimethylamine transport via proton symport, reversible
   Dimethylamine [e__BI] + proton [e__BI] <-> Dimethylamine [c__BI] + proton [c__BI]

43. ethanol reversible transport via proton symport
   Ethanol [e__BI] + proton [e__BI] <-> Ethanol [c__BI] + proton [c__BI]

44. (S)-Propane-1,2-diol exchange
   (S)-propane-1,2-diol [e__BI] <-> 0.5 (S)-propane-1,2-diol [mitochondrion]

45. (S)-Propane-1,2-diol exchange
   (S)-propane-1,2-diol [e__AH] <-> 0.5 (S)-propane-1,2-diol [mitochondrion]

46. 4-Aminobutanoate exchange
   4-Aminobutanoate [e__BI] <-> 0.5 4-Aminobutanoate [mitochondrion]

47. 4 Aminobenzoate exchange
   4-Aminobenzoate [e__BI] <-> 0.5 4-Aminobenzoate [mitochondrion]

48. Exchange of Hydroxymethylpyrimidine
   4-Amino-5-hydroxymethyl-2-methylpyrimidine [e__BI] <-> 0.5 4-Amino-5-hydroxymethyl-2-methylpyrimidine [mitochondrion]

49. Exchange of Hydroxymethylpyrimidine
   4-Amino-5-hydroxymethyl-2-methylpyrimidine [e__AH] <-> 0.5 4-Amino-5-hydroxymethyl-2-methylpyrimidine [mitochondrion]

50. chenodeoxycholate exchange, EC 2.1.1.13
   chenodeoxycholate [e__BI] <-> 0.5 chenodeoxycholate [mitochondrion]

51. chenodeoxycholate exchange, EC 2.1.1.13
   chenodeoxycholate [e__AH] <-> 0.5 chenodeoxycholate [mitochondrion]

52. taurolithocholate exchange, EC 2.1.1.13
   taurolithocholate [e__BI] <-> 0.5 taurolithocholate [mitochondrion]

53. glycolithocholate exchange, EC 2.1.1.13
   glycolithocholate [e__BI] <-> 0.5 glycolithocholate [mitochondrion]

54. Glycodeoxycholic Acid exchange
   Glycodeoxycholic Acid [e__BI] <-> 0.5 Glycodeoxycholic Acid [mitochondrion]

55. Exchange of Valerate
   Valeric Acid [e__BI] <-> 0.5 Valeric Acid [mitochondrion]

56. protein-linked serine or threonine residue (O-glycosylation site) exchange
   protein-linked serine or threonine residue (O-glycosylation site) [e__BI] <-> 0.5 protein-linked serine or threonine residue (O-glycosylation site) [mitochondrion]

57. T antigen (core 1) exchange
   T antigen (core 1) [e__BI] <-> 0.5 T antigen (core 1) [mitochondrion]

58. Tn_antigen (mucin O-glycan) exchange
   Tn antigen [e__BI] <-> 0.5 Tn antigen [mitochondrion]

59. Acetate exchange
   Acetate [e__BI] <-> 0.5 Acetate [mitochondrion]

60. Acetate exchange
   Acetate [e__AH] <-> 0.5 Acetate [mitochondrion]

61. Acetaldehyde exchange
   Acetaldehyde [e__BI] <-> 0.5 Acetaldehyde [mitochondrion]

62. N-acetylgalactosamine exchange
   N-acetyl-D-galactosamine [e__BI] <-> 0.5 N-acetyl-D-galactosamine [mitochondrion]

63. N-Acetyl-D-glucosamine exchange
   N-acetyl-D-glucosamine [e__BI] <-> 0.5 N-acetyl-D-glucosamine [mitochondrion]

64. N-Acetylneuraminate exchange
   N-acetylneuraminate [e__BI] <-> 0.5 N-acetylneuraminate [mitochondrion]

65. L-alanyl-L-aspartate exchange
   L-alanyl-L-aspartate [e__BI] <-> 0.5 L-alanyl-L-aspartate [mitochondrion]

66. L-alanyl-L-aspartate exchange
   L-alanyl-L-aspartate [e__AH] <-> 0.5 L-alanyl-L-aspartate [mitochondrion]

67. L-alanyl-L-glutamine exchange
   L-alanyl-L-glutamine [e__BI] <-> 0.5 L-alanyl-L-glutamine [mitochondrion]

68. L-alanyl-L-glutamine exchange
   L-alanyl-L-glutamine [e__AH] <-> 0.5 L-alanyl-L-glutamine [mitochondrion]

69. L-alanyl-L-glutamate exchange
   L-alanyl-L-glutamate [e__BI] <-> 0.5 L-alanyl-L-glutamate [mitochondrion]

70. L-alanyl-L-glutamate exchange
   L-alanyl-L-glutamate [e__AH] <-> 0.5 L-alanyl-L-glutamate [mitochondrion]

71. L-alanylglycine exchange
   L-alanylglycine [e__BI] <-> 0.5 L-alanylglycine [mitochondrion]

72. L-alanylglycine exchange
   L-alanylglycine [e__AH] <-> 0.5 L-alanylglycine [mitochondrion]

73. L-alanyl-L-histidine exchange
   L-alanyl-L-histidine [e__BI] <-> 0.5 L-alanyl-L-histidine [mitochondrion]

74. L-alanyl-L-histidine exchange
   L-alanyl-L-histidine [e__AH] <-> 0.5 L-alanyl-L-histidine [mitochondrion]

75. L-alanyl-L-leucine exchange
   L-alanyl-L-leucine [e__BI] <-> 0.5 L-alanyl-L-leucine [mitochondrion]

76. L-alanyl-L-leucine exchange
   L-alanyl-L-leucine [e__AH] <-> 0.5 L-alanyl-L-leucine [mitochondrion]

77. L-alanyl-L-threonine exchange
   L-alanyl-L-threonine [e__BI] <-> 0.5 L-alanyl-L-threonine [mitochondrion]

78. L-alanyl-L-threonine exchange
   L-alanyl-L-threonine [e__AH] <-> 0.5 L-alanyl-L-threonine [mitochondrion]

79. L-Arabinose exchange
   L-arabinose [e__BI] <-> 0.5 L-arabinose [mitochondrion]

80. L-Arabinose exchange
   L-arabinose [e__AH] <-> 0.5 L-arabinose [mitochondrion]

81. Larch arabinogalactan exchange
   Larch arabinogalactan [e__BI] <-> 0.5 Larch arabinogalactan [mitochondrion]

82. Arabinotriose exchange
   Arabinotriose [e__BI] <-> 0.5 Arabinotriose [mitochondrion]

83. Arbutin exchange
   Arbutin [e__BI] <-> 0.5 Arbutin [mitochondrion]

84. exchange reaction for L-asparagine
   L-asparagine [e__BI] <-> 0.5 L-asparagine [mitochondrion]

85. exchange reaction for L-asparagine
   L-asparagine [e__AH] <-> 0.5 L-asparagine [mitochondrion]

86. Biotin exchange
   Biotin [e__BI] <-> 0.5 Biotin [mitochondrion]

87. Biotin exchange
   Biotin [e__AH] <-> 0.5 Biotin [mitochondrion]

88. n-butylamine exchange
   n-butylamine [e__BI] <-> 0.5 n-butylamine [mitochondrion]

89. Calcium exchange
   calcium(2+) [e__BI] <-> 0.5 calcium(2+) [mitochondrion]

90. Calcium exchange
   calcium(2+) [e__AH] <-> 0.5 calcium(2+) [mitochondrion]

91. Cys-Gly exchange
   L-cysteinylglycine [e__BI] <-> 0.5 L-cysteinylglycine [mitochondrion]

92. Cys-Gly exchange
   L-cysteinylglycine [e__AH] <-> 0.5 L-cysteinylglycine [mitochondrion]

93. exchange reaction for cholate
   Cholate [e__BI] <-> 0.5 Cholate [mitochondrion]

94. exchange reaction for cholate
   Cholate [e__AH] <-> 0.5 Cholate [mitochondrion]

95. exchange reaction for Chloride
   Chloride [e__BI] <-> 0.5 Chloride [mitochondrion]

96. exchange reaction for Chloride
   Chloride [e__AH] <-> 0.5 Chloride [mitochondrion]

97. CO2 exchange
   Carbon dioxide [e__BI] <-> 0.5 Carbon dioxide [mitochondrion]

98. Core2 (mucin O-glycan) exchange
   Core 2 [e__BI] <-> 0.5 Core 2 [mitochondrion]

99. Core3 (mucin O-glycan) exchange
   Core 3 [e__BI] <-> 0.5 Core 3 [mitochondrion]

100. Core4 (mucin O-glycan) exchange
   Core 4 [e__BI] <-> 0.5 Core 4 [mitochondrion]

101. Core 5 exchange
   Core 5 [e__BI] <-> 0.5 Core 5 [mitochondrion]

102. Core6 (mucin O-glycan) exchange
   Core 6 [e__BI] <-> 0.5 Core 6 [mitochondrion]

103. Core 7 exchange
   Core 7 [e__BI] <-> 0.5 Core 7 [mitochondrion]

104. Core 8 exchange
   Core 8 [e__BI] <-> 0.5 Core 8 [mitochondrion]

105. Dextrin exchange
   Dextrin [e__BI] <-> 0.5 Dextrin [mitochondrion]

106. Chenodeoxyglycocholate exchange
   glycochenodeoxycholate [e__BI] <-> 0.5 glycochenodeoxycholate [mitochondrion]

107. Chenodeoxyglycocholate exchange
   glycochenodeoxycholate [e__AH] <-> 0.5 glycochenodeoxycholate [mitochondrion]

108. Exchange of 1,4-Dihydroxy-2-naphthoate
   1,4-Dihydroxy-2-naphthoate [e__BI] <-> 0.5 1,4-Dihydroxy-2-naphthoate [mitochondrion]

109. Dimethylamine exchange
   Dimethylamine [e__BI] <-> 0.5 Dimethylamine [mitochondrion]

110. disialyl-T antigen exchange
   disialyl-T antigen [e__BI] <-> 0.5 disialyl-T antigen [mitochondrion]

111. Ethanol exchange
   Ethanol [e__BI] <-> 0.5 Ethanol [mitochondrion]

112. F1alpha (mucin O-glycan) exchange
   F1alpha [e__BI] <-> 0.5 F1alpha [mitochondrion]

113. Exchange of Iron (Fe2+)
   Fe2+ [e__BI] <-> 0.5 Fe2+ [mitochondrion]

114. Exchange of Iron (Fe2+)
   Fe2+ [e__AH] <-> 0.5 Fe2+ [mitochondrion]

115. Fe3+ exchange
   Fe3+ [e__BI] <-> 0.5 Fe3+ [mitochondrion]

116. Fe3+ exchange
   Fe3+ [e__AH] <-> 0.5 Fe3+ [mitochondrion]

117. Formate exchange
   Formate [e__BI] <-> 0.5 Formate [mitochondrion]

118. Formate exchange
   Formate [e__AH] <-> 0.5 Formate [mitochondrion]

119. exchange reaction for D-Fructose
   D-Fructose [e__BI] <-> 0.5 D-Fructose [mitochondrion]

120. exchange reaction for D-Fructose
   D-Fructose [e__AH] <-> 0.5 D-Fructose [mitochondrion]

121. L-Fucose exchange
   L-fucose [e__BI] <-> 0.5 L-fucose [mitochondrion]

122. exchange reaction for fumarate
   Fumarate [e__BI] <-> 0.5 Fumarate [mitochondrion]

123. exchange reaction for D-Galactose
   D-Galactose [e__BI] <-> 0.5 D-Galactose [mitochondrion]

124. exchange reaction for D-Galactose
   D-Galactose [e__AH] <-> 0.5 D-Galactose [mitochondrion]

125. Galactosamine exchange
   D-Galactosamine [e__BI] <-> 0.5 D-Galactosamine [mitochondrion]

126. Glycocholate exchange
   glycocholate [e__BI] <-> 0.5 glycocholate [mitochondrion]

127. Glycocholate exchange
   glycocholate [e__AH] <-> 0.5 glycocholate [mitochondrion]

128. D-Glucose exchange
   D-glucose [e__BI] <-> 0.5 D-glucose [mitochondrion]

129. D-Glucose exchange
   D-glucose [e__AH] <-> 0.5 D-glucose [mitochondrion]

130. D-glucuronate exchange
   D-glucuronate [e__BI] <-> 0.5 D-glucuronate [mitochondrion]

131. exchange reaction for Glycine
   Glycine [e__BI] <-> 0.5 Glycine [mitochondrion]

132. exchange reaction for Glycine
   Glycine [e__AH] <-> 0.5 Glycine [mitochondrion]

133. Glycyl-L-asparagine exchange
   Glycyl-L-asparagine [e__BI] <-> 0.5 Glycyl-L-asparagine [mitochondrion]

134. Glycyl-L-asparagine exchange
   Glycyl-L-asparagine [e__AH] <-> 0.5 Glycyl-L-asparagine [mitochondrion]

135. Glycyl-L-aspartate exchange
   Glycyl-L-aspartate [e__BI] <-> 0.5 Glycyl-L-aspartate [mitochondrion]

136. Glycyl-L-aspartate exchange
   Glycyl-L-aspartate [e__AH] <-> 0.5 Glycyl-L-aspartate [mitochondrion]

137. Glycerol exchange
   Glycerol [e__BI] <-> 0.5 Glycerol [mitochondrion]

138. Glycerol exchange
   Glycerol [e__AH] <-> 0.5 Glycerol [mitochondrion]

139. Exchange of Glycerophosphoric Acid
   Glycerol 3-phosphate [e__BI] <-> 0.5 Glycerol 3-phosphate [mitochondrion]

140. Gly-Cys exchange reaction
   Gly-Cys [e__BI] <-> 0.5 Gly-Cys [mitochondrion]

141. Gly-Cys exchange reaction
   Gly-Cys [e__AH] <-> 0.5 Gly-Cys [mitochondrion]

142. Glycyl-L-glutamine exchange
   Glycyl-L-glutamine [e__BI] <-> 0.5 Glycyl-L-glutamine [mitochondrion]

143. Glycyl-L-glutamine exchange
   Glycyl-L-glutamine [e__AH] <-> 0.5 Glycyl-L-glutamine [mitochondrion]

144. Glycyl-L-glutamate exchange
   Glycyl-L-glutamate [e__BI] <-> 0.5 Glycyl-L-glutamate [mitochondrion]

145. Glycyl-L-glutamate exchange
   Glycyl-L-glutamate [e__AH] <-> 0.5 Glycyl-L-glutamate [mitochondrion]

146. Glycylleucine exchange
   Glycylleucine [e__BI] <-> 0.5 Glycylleucine [mitochondrion]

147. Glycylleucine exchange
   Glycylleucine [e__AH] <-> 0.5 Glycylleucine [mitochondrion]

148. Glycyl-L-methionine exchange
   Glycyl-L-methionine [e__BI] <-> 0.5 Glycyl-L-methionine [mitochondrion]

149. Glycyl-L-methionine exchange
   Glycyl-L-methionine [e__AH] <-> 0.5 Glycyl-L-methionine [mitochondrion]

150. exchange reaction for glycylphenylalaine
   Glycylphenylalanine [e__BI] <-> 0.5 Glycylphenylalanine [mitochondrion]

151. exchange reaction for glycylphenylalaine
   Glycylphenylalanine [e__AH] <-> 0.5 Glycylphenylalanine [mitochondrion]

152. Glycylproline exchange
   Glycylproline [e__BI] <-> 0.5 Glycylproline [mitochondrion]

153. Glycylproline exchange
   Glycylproline [e__AH] <-> 0.5 Glycylproline [mitochondrion]

154. Glycyl-L-tyrosine exchange
   Glycyl-L-tyrosine [e__BI] <-> 0.5 Glycyl-L-tyrosine [mitochondrion]

155. Glycyl-L-tyrosine exchange
   Glycyl-L-tyrosine [e__AH] <-> 0.5 Glycyl-L-tyrosine [mitochondrion]

156. gncore1 (mucin O-glycan) exchange
   GlcNAc-alpha-1,4-Core 1 [e__BI] <-> 0.5 GlcNAc-alpha-1,4-Core 1 [mitochondrion]

157. GlcNAc-alpha-1,4-Core 2 exchange
   GlcNAc-alpha-1,4-Core 2 [e__BI] <-> 0.5 GlcNAc-alpha-1,4-Core 2 [mitochondrion]

158. exchange reaction for proton
   proton [e__BI] <-> 0.5 proton [mitochondrion]

159. H2O exchange
   Water [e__BI] <-> 0.5 Water [mitochondrion]

160. Hypoxanthine exchange
   Hypoxanthine [e__BI] <-> 0.5 Hypoxanthine [mitochondrion]

161. Hypoxanthine exchange
   Hypoxanthine [e__AH] <-> 0.5 Hypoxanthine [mitochondrion]

162. L-Isoleucine exchange
   L-isoleucine [e__BI] <-> 0.5 L-isoleucine [mitochondrion]

163. L-Isoleucine exchange
   L-isoleucine [e__AH] <-> 0.5 L-isoleucine [mitochondrion]

164. Inulin exchange
   Chicory inulin [e__BI] <-> 0.5 Chicory inulin [mitochondrion]

165. Inulin exchange
   Chicory inulin [e__AH] <-> 0.5 Chicory inulin [mitochondrion]

166. Isomaltose exchange
   Isomaltose, Brachiose [e__BI] <-> 0.5 Isomaltose, Brachiose [mitochondrion]

167. K+ exchange
   potassium [e__BI] <-> 0.5 potassium [mitochondrion]

168. K+ exchange
   potassium [e__AH] <-> 0.5 potassium [mitochondrion]

169. Kestose exchange
   Kestose (2 fru, 1 glc inulin-type fructo-oligosaccharide) [e__BI] <-> 0.5 Kestose (2 fru, 1 glc inulin-type fructo-oligosaccharide) [mitochondrion]

170. Kestose exchange
   Kestose (2 fru, 1 glc inulin-type fructo-oligosaccharide) [e__AH] <-> 0.5 Kestose (2 fru, 1 glc inulin-type fructo-oligosaccharide) [mitochondrion]

171. Kestopentaose exchange
   Kestopentaose (4 fru, 1 glc inulin-type fructo-oligosaccharide) [e__BI] <-> 0.5 Kestopentaose (4 fru, 1 glc inulin-type fructo-oligosaccharide) [mitochondrion]

172. Kestopentaose exchange
   Kestopentaose (4 fru, 1 glc inulin-type fructo-oligosaccharide) [e__AH] <-> 0.5 Kestopentaose (4 fru, 1 glc inulin-type fructo-oligosaccharide) [mitochondrion]

173. Kestotetraose exchange
   Kestotetraose (3 fru, 1 glc inulin-type fructo-oligosaccharide) [e__BI] <-> 0.5 Kestotetraose (3 fru, 1 glc inulin-type fructo-oligosaccharide) [mitochondrion]

174. Kestotetraose exchange
   Kestotetraose (3 fru, 1 glc inulin-type fructo-oligosaccharide) [e__AH] <-> 0.5 Kestotetraose (3 fru, 1 glc inulin-type fructo-oligosaccharide) [mitochondrion]

175. L-Lactate exchange
   L-lactate [e__BI] <-> 0.5 L-lactate [mitochondrion]

176. L-Lactate exchange
   L-lactate [e__AH] <-> 0.5 L-lactate [mitochondrion]

177. Lactulose exchange
   Lactulose [e__BI] <-> 0.5 Lactulose [mitochondrion]

178. Lactulose exchange
   Lactulose [e__AH] <-> 0.5 Lactulose [mitochondrion]

179. Lactose exchange
   Lactose [e__BI] <-> 0.5 Lactose [mitochondrion]

180. Lactose exchange
   Lactose [e__AH] <-> 0.5 Lactose [mitochondrion]

181. L-Leucine exchange
   L-leucine [e__BI] <-> 0.5 L-leucine [mitochondrion]

182. L-Leucine exchange
   L-leucine [e__AH] <-> 0.5 L-leucine [mitochondrion]

183. Maltose exchange
   Maltose [e__BI] <-> 0.5 Maltose [mitochondrion]

184. Maltose exchange
   Maltose [e__AH] <-> 0.5 Maltose [mitochondrion]

185. Maltohexaose exchange
   Maltohexaose [e__BI] <-> 0.5 Maltohexaose [mitochondrion]

186. Maltotriose exchange
   maltotriose [e__BI] <-> 0.5 maltotriose [mitochondrion]

187. exchange reaction for D-Mannose
   D-Mannose [e__BI] <-> 0.5 D-Mannose [mitochondrion]

188. exchange reaction for D-Mannose
   D-Mannose [e__AH] <-> 0.5 D-Mannose [mitochondrion]

189. Mannotriose exchange
   mannotriose (beta-1,4) [e__BI] <-> 0.5 mannotriose (beta-1,4) [mitochondrion]

190. Melibiose exchange
   Melibiose [e__BI] <-> 0.5 Melibiose [mitochondrion]

191. Melibiose exchange
   Melibiose [e__AH] <-> 0.5 Melibiose [mitochondrion]

192. D-Methionine exchange
   D-Methionine [e__BI] <-> 0.5 D-Methionine [mitochondrion]

193. D-Methionine exchange
   D-Methionine [e__AH] <-> 0.5 D-Methionine [mitochondrion]

194. L-Methionine exchange
   L-methionine [e__BI] <-> 0.5 L-methionine [mitochondrion]

195. L-Methionine exchange
   L-methionine [e__AH] <-> 0.5 L-methionine [mitochondrion]

196. L-methionyl-L-alanine exchange
   L-methionyl-L-alanine [e__BI] <-> 0.5 L-methionyl-L-alanine [mitochondrion]

197. L-methionyl-L-alanine exchange
   L-methionyl-L-alanine [e__AH] <-> 0.5 L-methionyl-L-alanine [mitochondrion]

198. L-Methionine S-oxide exchange
   L-Methionine Sulfoxide [e__BI] <-> 0.5 L-Methionine Sulfoxide [mitochondrion]

199. L-Methionine S-oxide exchange
   L-Methionine Sulfoxide [e__AH] <-> 0.5 L-Methionine Sulfoxide [mitochondrion]

200. Mn2+ exchange
   Mn2+ [e__BI] <-> 0.5 Mn2+ [mitochondrion]

201. Mn2+ exchange
   Mn2+ [e__AH] <-> 0.5 Mn2+ [mitochondrion]

202. D-Mannitol exchange
   D-Mannitol [e__BI] <-> 0.5 D-Mannitol [mitochondrion]

203. D-Mannitol exchange
   D-Mannitol [e__AH] <-> 0.5 D-Mannitol [mitochondrion]

204. Menaquinone 7 exchange, EC 3.1.1.3
   Menaquinone 7 [e__BI] <-> 0.5 Menaquinone 7 [mitochondrion]

205. exchange reaction for Sodium
   Sodium [e__BI] <-> 0.5 Sodium [mitochondrion]

206. Ammonia exchange
   Ammonium [e__BI] <-> 0.5 Ammonium [mitochondrion]

207. Ni2+ exchange
   nickel [e__BI] <-> 0.5 nickel [mitochondrion]

208. L-norvaline exchange
   L-Norvaline [e__BI] <-> 0.5 L-Norvaline [mitochondrion]

209. exchange reaction for oxugen
   O2 [e__BI] <-> 0.5 O2 [mitochondrion]

210. Phenethylamine exchange
   2-phenylethanamine [e__BI] <-> 0.5 2-phenylethanamine [mitochondrion]

211. exchange reaction for L-phenylalanine
   L-phenylalanine [e__BI] <-> 0.5 L-phenylalanine [mitochondrion]

212. exchange reaction for L-phenylalanine
   L-phenylalanine [e__AH] <-> 0.5 L-phenylalanine [mitochondrion]

213. Phosphate exchange
   hydrogenphosphate [e__BI] <-> 0.5 hydrogenphosphate [mitochondrion]

214. (R)-Pantothenate exchange
   (R)-Pantothenate [e__BI] <-> 0.5 (R)-Pantothenate [mitochondrion]

215. (R)-Pantothenate exchange
   (R)-Pantothenate [e__AH] <-> 0.5 (R)-Pantothenate [mitochondrion]

216. exchange reaction for ppi, EC 1.1.1.184
   Diphosphate [e__BI] <-> 0.5 Diphosphate [mitochondrion]

217. L-Proline exchange
   L-proline [e__BI] <-> 0.5 L-proline [mitochondrion]

218. L-Proline exchange
   L-proline [e__AH] <-> 0.5 L-proline [mitochondrion]

219. exchange reaction for Pyridoxamine
   Pyridoxamine [e__BI] <-> 0.5 Pyridoxamine [mitochondrion]

220. exchange reaction for Pyridoxamine
   Pyridoxamine [e__AH] <-> 0.5 Pyridoxamine [mitochondrion]

221. exchange reaction for Pyridoxal
   Pyridoxal [e__BI] <-> 0.5 Pyridoxal [mitochondrion]

222. exchange reaction for Pyridoxal
   Pyridoxal [e__AH] <-> 0.5 Pyridoxal [mitochondrion]

223. exchange reaction for Pyridoxine
   Pyridoxine [e__BI] <-> 0.5 Pyridoxine [mitochondrion]

224. exchange reaction for Pyridoxine
   Pyridoxine [e__AH] <-> 0.5 Pyridoxine [mitochondrion]

225. R788 (Fostamatinib) exchange
   R788 (Fostamatinib) [e__BI] <-> 0.5 R788 (Fostamatinib) [mitochondrion]

226. Raffinose exchange
   Raffinose [e__BI] <-> 0.5 Raffinose [mitochondrion]

227. exchange reaction for ribose
   D-ribose [e__BI] <-> 0.5 D-ribose [mitochondrion]

228. exchange reaction for ribose
   D-ribose [e__AH] <-> 0.5 D-ribose [mitochondrion]

229. exchange reaction for Riboflavin
   Riboflavin [e__BI] <-> 0.5 Riboflavin [mitochondrion]

230. exchange reaction for Riboflavin
   Riboflavin [e__AH] <-> 0.5 Riboflavin [mitochondrion]

231. L-Rhamnose exchange
   L-Rhamnose [e__BI] <-> 0.5 L-Rhamnose [mitochondrion]

232. sT_antigen (mucin O-glycan) exchange
   sialyl-T antigen [e__BI] <-> 0.5 sialyl-T antigen [mitochondrion]

233. sialyl-Tn antigen exchange, EC 3.1.1.34
   sialyl-Tn antigen [e__BI] <-> 0.5 sialyl-Tn antigen [mitochondrion]

234. Salicin exchange
   Salicin [e__BI] <-> 0.5 Salicin [mitochondrion]

235. Sulfate exchange
   sulfate [e__BI] <-> 0.5 sulfate [mitochondrion]

236. Sulfate exchange
   sulfate [e__AH] <-> 0.5 sulfate [mitochondrion]

237. Stachyose exchange
   Stachyose [e__BI] <-> 0.5 Stachyose [mitochondrion]

238. Succinate exchange
   Succinate [e__BI] <-> 0.5 Succinate [mitochondrion]

239. Succinate exchange
   Succinate [e__AH] <-> 0.5 Succinate [mitochondrion]

240. Sucrose exchange
   Sucrose [e__BI] <-> 0.5 Sucrose [mitochondrion]

241. Taurine exchange
   Taurine [e__BI] <-> 0.5 Taurine [mitochondrion]

242. Taurine exchange
   Taurine [e__AH] <-> 0.5 Taurine [mitochondrion]

243. Taurocholic acid exchange
   taurocholate [e__BI] <-> 0.5 taurocholate [mitochondrion]

244. Taurocholic acid exchange
   taurocholate [e__AH] <-> 0.5 taurocholate [mitochondrion]

245. taurochenodeoxycholate exchange
   taurochenodeoxycholate [e__BI] <-> 0.5 taurochenodeoxycholate [mitochondrion]

246. taurochenodeoxycholate exchange
   taurochenodeoxycholate [e__AH] <-> 0.5 taurochenodeoxycholate [mitochondrion]

247. exchange reaction for Taurodeoxycholic acid
   Taurodeoxycholic acid [e__BI] <-> 0.5 Taurodeoxycholic acid [mitochondrion]

248. Trehalose exchange
   Trehalose [e__BI] <-> 0.5 Trehalose [mitochondrion]

249. L-Tryptophan exchange
   L-tryptophan [e__BI] <-> 0.5 L-tryptophan [mitochondrion]

250. L-Tryptophan exchange
   L-tryptophan [e__AH] <-> 0.5 L-tryptophan [mitochondrion]

251. L-Tyrosine exchange
   L-tyrosine [e__BI] <-> 0.5 L-tyrosine [mitochondrion]

252. Uracil exchange
   uracil [e__BI] <-> 0.5 uracil [mitochondrion]

253. Uracil exchange
   uracil [e__AH] <-> 0.5 uracil [mitochondrion]

254. Urea exchange
   Urea [e__BI] <-> 0.5 Urea [mitochondrion]

255. L-Valine exchange
   L-valine [e__BI] <-> 0.5 L-valine [mitochondrion]

256. L-Valine exchange
   L-valine [e__AH] <-> 0.5 L-valine [mitochondrion]

257. Xanthine exchange
   Xanthine [e__BI] <-> 0.5 Xanthine [mitochondrion]

258. Xanthine exchange
   Xanthine [e__AH] <-> 0.5 Xanthine [mitochondrion]

259. D-Xylose exchange
   aldehydo-D-xylose [e__BI] <-> 0.5 aldehydo-D-xylose [mitochondrion]

260. D-Xylose exchange
   aldehydo-D-xylose [e__AH] <-> 0.5 aldehydo-D-xylose [mitochondrion]

261. Xylotetraose exchange
   Xylooligosaccharide, xylotetraose [e__BI] <-> 0.5 Xylooligosaccharide, xylotetraose [mitochondrion]

262. Zinc exchange
   Zinc [e__BI] <-> 0.5 Zinc [mitochondrion]

263. Zinc exchange
   Zinc [e__AH] <-> 0.5 Zinc [mitochondrion]

264. iron (II) transport via ABC system
   ATP [c__BI] + Fe2+ [e__BI] + Water [c__BI] -> Fe2+ [c__BI] + ADP [c__BI] + proton [c__BI] + hydrogenphosphate [c__BI]
   Genes: 391904.5.peg.1662

265. iron (III) transport via ABC system
   ATP [c__BI] + Fe3+ [e__BI] + Water [c__BI] -> Fe3+ [c__BI] + ADP [c__BI] + proton [c__BI] + hydrogenphosphate [c__BI]

266. Folate Transport by ABCa11
   ATP [c__BI] + Folate [c__BI] + Water [c__BI] -> ADP [c__BI] + Folate [e__BI] + proton [c__BI] + hydrogenphosphate [c__BI]
   Genes: 391904.8.2348_27.peg

267. exchange reaction for Folate
   Folate [e__BI] <-> 0.5 Folate [mitochondrion]

268. exchange reaction for Folate
   Folate [e__AH] <-> 0.5 Folate [mitochondrion]

269. Folate secretion
   Folate [c__BI] -> Folate [e__BI]

270. formate transport via diffusion
   Formate [e__BI] <-> Formate [c__BI]

271. D-fructose transport in via proton symport reversible
   D-Fructose [e__BI] + proton [e__BI] <-> D-Fructose [c__BI] + proton [c__BI]

272. L-fucose transport via proton symport (2 per proton)
   2 L-fucose [e__BI] + proton [e__BI] <-> 2 L-fucose [c__BI] + proton [c__BI]

273. fumarate irreversible transport via symport
   Fumarate [e__BI] + proton [e__BI] -> Fumarate [c__BI] + proton [c__BI]

274. galactosamine transport (proton symport)
   D-Galactosamine [e__BI] + proton [e__BI] <-> D-Galactosamine [c__BI] + proton [c__BI]

275. D-galactose transport via ABC system
   ATP [c__BI] + D-Galactose [e__BI] + Water [c__BI] -> ADP [c__BI] + D-Galactose [c__BI] + proton [c__BI] + hydrogenphosphate [c__BI]

276. Galactose Transport (Uniport)
   D-Galactose [e__BI] <-> D-Galactose [c__BI]

277. D-Galactose Transport via Proton Symport
   D-Galactose [e__BI] + 2 proton [e__BI] -> D-Galactose [c__BI] + 2 proton [c__BI]
   Genes: 391904.5.peg.433

278. glucuronate transport in via proton symport
   D-glucuronate [e__BI] + proton [e__BI] <-> D-glucuronate [c__BI] + proton [c__BI]

279. D-glucose transport via ABC system
   ATP [c__BI] + D-glucose [e__BI] + Water [c__BI] -> ADP [c__BI] + D-glucose [c__BI] + proton [c__BI] + hydrogenphosphate [c__BI]
   Genes: (391904.5.peg.2457 and 391904.5.peg.2467 and 391904.5.peg.2468 and 391904.5.peg.2469 and 391904.5.peg.42 and 391904.5.peg.43) or (391904.5.peg.2457 and 391904.5.peg.42 and 391904.5.peg.43) or (391904.5.peg.2467 and 391904.5.peg.2468 and 391904.5.peg.2469)

280. Glycyl-L-asparagine transport via ABC system
   ATP [c__BI] + Glycyl-L-asparagine [e__BI] + Water [c__BI] -> ADP [c__BI] + Glycyl-L-asparagine [c__BI] + proton [c__BI] + hydrogenphosphate [c__BI]
   Genes: 391904.5.peg.1495 or 391904.5.peg.2022 or 391904.5.peg.2434 or (391904.5.peg.51 and 391904.5.peg.53 and 391904.5.peg.54) or 391904.5.peg.832 or 391904.5.peg.875

281. Glycyl-L-aspartate transport via ABC system
   ATP [c__BI] + Glycyl-L-aspartate [e__BI] + Water [c__BI] -> ADP [c__BI] + Glycyl-L-aspartate [c__BI] + proton [c__BI] + hydrogenphosphate [c__BI]
   Genes: 391904.5.peg.1495 or 391904.5.peg.2022 or 391904.5.peg.2434 or (391904.5.peg.51 and 391904.5.peg.53 and 391904.5.peg.54) or 391904.5.peg.832 or 391904.5.peg.875

282. sn-Glycerol 3-phosphate transport via ABC system
   ATP [c__BI] + Glycerol 3-phosphate [e__BI] + Water [c__BI] -> ADP [c__BI] + Glycerol 3-phosphate [c__BI] + proton [c__BI] + hydrogenphosphate [c__BI]
   Genes: 391904.5.peg.2374 or (391904.5.peg.2384 and 391904.5.peg.2385 and 391904.5.peg.2386)

283. Gly-Cys ABC transporter
   ATP [c__BI] + Gly-Cys [e__BI] + Water [c__BI] -> ADP [c__BI] + Gly-Cys [c__BI] + proton [c__BI] + hydrogenphosphate [c__BI]
   Genes: 391904.5.peg.1495 or 391904.5.peg.2022 or 391904.5.peg.2434 or (391904.5.peg.51 and 391904.5.peg.53 and 391904.5.peg.54) or 391904.5.peg.832 or 391904.5.peg.875

284. Glycyl-L-glutamine transport via ABC system
   ATP [c__BI] + Glycyl-L-glutamine [e__BI] + Water [c__BI] -> ADP [c__BI] + Glycyl-L-glutamine [c__BI] + proton [c__BI] + hydrogenphosphate [c__BI]
   Genes: 391904.5.peg.1495 or 391904.5.peg.2022 or 391904.5.peg.2434 or (391904.5.peg.51 and 391904.5.peg.53 and 391904.5.peg.54) or 391904.5.peg.832 or 391904.5.peg.875

285. Glycyl-L-glutamate transport via ABC system
   ATP [c__BI] + Glycyl-L-glutamate [e__BI] + Water [c__BI] -> ADP [c__BI] + Glycyl-L-glutamate [c__BI] + proton [c__BI] + hydrogenphosphate [c__BI]
   Genes: 391904.5.peg.1495 or 391904.5.peg.2022 or 391904.5.peg.2434 or (391904.5.peg.51 and 391904.5.peg.53 and 391904.5.peg.54) or 391904.5.peg.832 or 391904.5.peg.875

286. Transport of Glycylleucine by the Apical Pept1 Amino Acid Transporters
   Glycylleucine [e__BI] + proton [e__BI] -> Glycylleucine [c__BI] + proton [c__BI]
   Genes: 391904.5.peg.1495 or 391904.5.peg.2022 or 391904.5.peg.2434 or (391904.5.peg.51 and 391904.5.peg.53 and 391904.5.peg.54) or 391904.5.peg.832 or 391904.5.peg.875

287. Glycyl-L-methionine transport via ABC system
   ATP [c__BI] + Glycyl-L-methionine [e__BI] + Water [c__BI] -> ADP [c__BI] + Glycyl-L-methionine [c__BI] + proton [c__BI] + hydrogenphosphate [c__BI]
   Genes: 391904.5.peg.1495 or 391904.5.peg.2022 or 391904.5.peg.2434 or (391904.5.peg.51 and 391904.5.peg.53 and 391904.5.peg.54) or 391904.5.peg.832 or 391904.5.peg.875

288. Glycyl-L-phenylalanine transport via ABC system
   ATP [c__BI] + Glycylphenylalanine [e__BI] + Water [c__BI] -> ADP [c__BI] + Glycylphenylalanine [c__BI] + proton [c__BI] + hydrogenphosphate [c__BI]
   Genes: 391904.5.peg.1495 or 391904.5.peg.2022 or 391904.5.peg.2434 or (391904.5.peg.51 and 391904.5.peg.53 and 391904.5.peg.54) or 391904.5.peg.832 or 391904.5.peg.875

289. Glycyl-L-proline transport via ABC system
   ATP [c__BI] + Glycylproline [e__BI] + Water [c__BI] -> ADP [c__BI] + Glycylproline [c__BI] + proton [c__BI] + hydrogenphosphate [c__BI]
   Genes: 391904.5.peg.1495 or 391904.5.peg.2022 or 391904.5.peg.2434 or (391904.5.peg.51 and 391904.5.peg.53 and 391904.5.peg.54) or 391904.5.peg.832 or 391904.5.peg.875

290. Glycyl-L-tyrosine transport via ABC system
   ATP [c__BI] + Glycyl-L-tyrosine [e__BI] + Water [c__BI] -> ADP [c__BI] + Glycyl-L-tyrosine [c__BI] + proton [c__BI] + hydrogenphosphate [c__BI]
   Genes: 391904.5.peg.1495 or 391904.5.peg.2022 or 391904.5.peg.2434 or (391904.5.peg.51 and 391904.5.peg.53 and 391904.5.peg.54) or 391904.5.peg.832 or 391904.5.peg.875

291. H2O Transport via Diffusion
   Water [e__BI] <-> Water [c__BI]

292. Mercury (Hg+2) ABC transporter
   Hg2+ [c__BI] + ATP [c__BI] + Water [c__BI] -> ADP [c__BI] + proton [c__BI] + Hg2+ [e__BI] + hydrogenphosphate [c__BI]
   Genes: 391904.5.peg.1857 or 391904.5.peg.250

293. Hg2+ exchange
   Hg2+ [e__BI] <-> 0.5 Hg2+ [mitochondrion]

294. Hg2+ exchange
   Hg2+ [e__AH] <-> 0.5 Hg2+ [mitochondrion]

295. Hydroxymethylpyrimidine transport via ABC
   4-Amino-5-hydroxymethyl-2-methylpyrimidine [e__BI] + ATP [c__BI] + Water [c__BI] -> 4-Amino-5-hydroxymethyl-2-methylpyrimidine [c__BI] + ADP [c__BI] + proton [c__BI] + hydrogenphosphate [c__BI]
   Genes: 391904.8.697_26.peg

296. Hypoxanthine Transport
   Hypoxanthine [e__BI] <-> Hypoxanthine [c__BI]
   Genes: 391904.5.peg.2279

297. L-isoleucine transport via ABC system
   ATP [c__BI] + Water [c__BI] + L-isoleucine [e__BI] -> ADP [c__BI] + proton [c__BI] + L-isoleucine [c__BI] + hydrogenphosphate [c__BI]
   Genes: 391904.8.580_22.peg or 391904.8.582_23.peg or 391904.8.583_26.peg or 391904.8.584_25.peg or 391904.8.585_24.peg or 391904.8.771_22.peg or 391904.8.772_23_26.peg or 391904.8.772_23_26.peg or 391904.8.773_24.peg

298. L-isoleucine reversible transport via proton symport
   proton [e__BI] + L-isoleucine [e__BI] <-> proton [c__BI] + L-isoleucine [c__BI]
   Genes: 391904.5.peg.1089

299. Inulin import through ABC transport system
   ATP [c__BI] + Water [c__BI] + Chicory inulin [e__BI] -> ADP [c__BI] + proton [c__BI] + Chicory inulin [c__BI] + hydrogenphosphate [c__BI]

300. Isomaltose transport via ABC system
   ATP [c__BI] + Water [c__BI] + Isomaltose, Brachiose [e__BI] -> ADP [c__BI] + proton [c__BI] + Isomaltose, Brachiose [c__BI] + hydrogenphosphate [c__BI]

301. potassium transport via uniport reversible (facilitated diffusion)
   potassium [e__BI] <-> potassium [c__BI]

302. Lactulose transport via proton symport
   proton [e__BI] + Lactulose [e__BI] <-> proton [c__BI] + Lactulose [c__BI]

303. Lithocholate exporter
   lithocholate [c__BI] + proton [c__BI] <-> lithocholate [e__BI] + proton [e__BI]

304. lithocholate exchange, EC 3.3.2.9
   lithocholate [e__BI] <-> 0.5 lithocholate [mitochondrion]

305. lactose transport via ABC system (import)
   ATP [c__BI] + Water [c__BI] + Lactose [e__BI] -> ADP [c__BI] + proton [c__BI] + Lactose [c__BI] + hydrogenphosphate [c__BI]